A KEGG organism pathway
Organism: Candidatus Nanosynbacter lyticus (Prokaryotes > Bacteria > Bacteria incertae sedis > Nanosynbacter)
The steps and any description are KEGG's general ones. This genome's genes are matched to them by orthology.

Reaction sequence 1 (genes listed for only part of it)
Step 1: D-Glucose 1-phosphate => dTDP-glucose. dTTP + D-Glucose 1-phosphate <=> Diphosphate + dTDP-glucose (R02328, EC 2.7.7.24). Catalysed by glucose-1-phosphate thymidylyltransferase: TM7x_03670.
Step 2: dTDP-glucose => dTDP-4-oxo-6-deoxy-D-glucose. dTDP-glucose <=> dTDP-4-oxo-6-deoxy-D-glucose + H2O (R06513, EC 4.2.1.46). Catalysed by dTDP-glucose 4,6-dehydratase: TM7x_03660.
Step 3: dTDP-4-oxo-6-deoxy-D-glucose => dTDP-4-dehydro-beta-L-rhamnose. Reaction R06514. No gene is listed for this step.
Step 4: dTDP-4-dehydro-beta-L-rhamnose => dTDP-L-rhamnose. dTDP-L-rhamnose + NADP+ <=> dTDP-4-dehydro-beta-L-rhamnose + NADPH + H+ (R02777, EC 1.1.1.133). Catalysed by dTDP-4-dehydrorhamnose reductase: TM7x_03695.

Further reactions
  UDP-N-acetyl-alpha-D-glucosamine => UDP-N-acetyl-3-(1-carboxyvinyl)-D-glucosamine. Phosphoenolpyruvate + UDP-N-acetyl-alpha-D-glucosamine <=> UDP-N-acetyl-3-(1-carboxyvinyl)-D-glucosamine + Orthophosphate (R00660, EC 2.5.1.7). Catalysed by UDP-N-acetylglucosamine 1-carboxyvinyltransferase: TM7x_02965.
  UDP-N-acetyl-3-(1-carboxyvinyl)-D-glucosamine => UDP-N-acetylmuramate. UDP-N-acetylmuramate + NAD+ <=> UDP-N-acetyl-3-(1-carboxyvinyl)-D-glucosamine + NADH + H+ (R03191, EC 1.3.1.98). Catalysed by UDP-N-acetylmuramate dehydrogenase: TM7x_03000.
  UDP-N-acetyl-3-(1-carboxyvinyl)-D-glucosamine => UDP-N-acetylmuramate. UDP-N-acetylmuramate + NADP+ <=> UDP-N-acetyl-3-(1-carboxyvinyl)-D-glucosamine + NADPH + H+ (R03192, EC 1.3.1.98). Catalysed by UDP-N-acetylmuramate dehydrogenase: TM7x_03000.
  D-Fructose 6-phosphate <=> D-Mannose 6-phosphate. D-Mannose 6-phosphate <=> D-Fructose 6-phosphate (R00772, EC 5.3.1.8). Catalysed by glucose/mannose-6-phosphate isomerase: TM7x_00195.
  D-Glucose 1-phosphate => UDP-glucose. UTP + D-Glucose 1-phosphate <=> Diphosphate + UDP-glucose (R00289, EC 2.7.7.9). Catalysed by UTP--glucose-1-phosphate uridylyltransferase: TM7x_00835, TM7x_02365.
  UDP-glucose <=> UDP-alpha-D-galactose (R00291, EC 5.1.3.2). Catalysed by UDP-glucose 4-epimerase: TM7x_03495.
  alpha-D-Glucose 6-phosphate <=> D-Fructose 6-phosphate (R13199, EC 5.3.1.9). Catalysed by glucose/mannose-6-phosphate isomerase: TM7x_00195.

This pathway is Biosynthesis of nucleotide sugars - Candidatus Nanosynbacter lyticus.
KEGG pathway sox01250
Class: Pathway map
